Glyoxylate and dicarboxylate metabolism in Absiella dolichum (metagenomic species pangenome msp_0852)
Subsystem of Gut microbiome atlas model msp_0852, a genome-scale metabolic model of Absiella dolichum (metagenomic species pangenome msp_0852). It holds 9 reactions.
The model file names no subsystems; reactions are grouped by the subsystem or pathway that their identifiers have in BiGG, VMH, KEGG or MetaCyc, so a group may be only a fragment of its pathway.

reaction | equation | compartment | EC | gene rule | PMID
4-Hydroxy-2-oxoglutarate glyoxylate-lyase | 4-Hydroxy-2-oxoglutarate => Pyruvate + Glyoxalate | cytosol | 4.1.3.16, 4.1.1.3, 4.1.2.14 | - | -
Glycolate:NAD+ oxidoreductase | NADH + Glyoxalate + H+ => NAD + Glycolate | cytosol | 1.1.1.26, 1.1.1.29 | - | -
(S)-2-Hydroxy-acid:oxygen 2-oxidoreductase | O2 + Glycolate => H2O2 + Glyoxalate | cytosol | 1.1.3.15 | - | -
2-Phosphoglycolate phosphohydrolase | H2O + 2-Phosphoglycolate => Phosphate + H+ + Glycolate | cytosol | 3.1.3.18 | - | -
(R)-Glycerate:NAD+ oxidoreductase | NADH + H+ + Tartronate semialdehyde => NAD + Glycerate | cytosol | 1.1.1.60 | - | -
(R)-Glycerate:NADP+ oxidoreductase | NADPH + H+ + Tartronate semialdehyde => NADP + Glycerate | cytosol | 1.1.1.60 | - | -
meso-Tartaric acid:NAD+ oxidoreductase | NADH + H+ + Oxaloglycolate => NAD + meso-Tartrate | cytosol | 1.1.1.93 | - | -
tartrate dehydrogenase | NADH + H+ + Oxaloglycolate => NAD + Tartrate | cytosol | 1.1.1.93 | - | -
L-Glutamate:ferredoxin oxidoreductase (transaminating) | 2-Oxoglutarate + L-Glutamine + 2 H+ + 2 Reducedferredoxin => 2 L-Glutamate + 2 Oxidizedferredoxin | cytosol | 1.4.7.1 | - | -